Exchange and demand reactions in an organism or community that the file does not name
Subsystem of gmx (ericamanga/SoybeanSeedModel), a genome-scale metabolic model of an organism or community that the file does not name. It holds 90 reactions.

Boundary reactions, cytosol, closed by default: 2-phenylethanol; L-ARABINOSE_c; L-ascorbate; coenzyme A; (1,4-beta-D-glucosyl)n; CONIFERYL-ALCOHOL_c; COUMARYL-ALCOHOL_c; laurate; FAD; GDP-beta;-L-fucose; beta;-D-galactose; GSH; UDP-alpha;-D-galacturonate; indole-3-acetate; maltose; methanethiol; 3-phosphoadenylylsulfate; UDP-L-rhamnose; S-adenosyl-L-methionine; SINAPYL-ALCOHOL_c; Tetrahydrofolate; trans-cinnamate; XYLAN; 2-oxoglutarate; L-ALPHA-ALANINE_c; L-arginine; L-Asparagine; L-aspartate; citrate; L-cysteine; Ethanol; fumarate; 4-AMINO-BUTYRATE_c; L-glutamine; L-glutamate; Glycolate; Glycine; L-histidine; L-Isoleucine; D-threo-isocitrate; L-Leucine; L-lysine; (S)-malate; L-Methionine; L-ornithine; L-Phenylalanine; L-proline; 5-OXOPROLINE_c; L-Serine; succinate; L-Threonine; L-Tryptophan; L-Tyrosine; urea; L-Valine; CELLWALL_c.

Boundary reactions, cytosol, leaves the system: arachidate; Glycerol; Linoleate; Alpha-linolenate; myristate; oleate; palmitate; raffinose; stachyose; stearate; verbascose.

Boundary reactions, plastid, closed by default: CHLOROPHYLL-A_p; CHLOROPHYLL-B_p.

Boundary reactions, cytosol, both ways: CO2; IRON(II); H2O; oxygen; H+; L-Asparagine; L-glutamine; D-Fructose; L-glutamate; L-ALPHA-ALANINE_c.

Boundary reactions, vacuole, closed by default: CA+2_v; K+_v; Phosphate; Sulfate.

Boundary reactions, mitochondrion, closed by default: NITRIC-OXIDE_m.

Boundary reactions, plastid, enters the system: Photon; STARCH.

Boundary reactions, cytosol, enters the system: D-Fructose; beta;-D-glucose; sucrose.

Boundary reactions, plastid, both ways: STARCH.